One carbon pool by folate in Halobacteroides halobius (strain ATCC 35273 / DSM 5150 / MD-1)
Subsystem of Path2Models BMID000000142070, a genome-scale metabolic model of Halobacteroides halobius (strain ATCC 35273 / DSM 5150 / MD-1). It holds 14 reactions and 9 genes.
The model assigns no subsystems; reactions are grouped by the KEGG pathway of their KEGG reaction, so a group may be only a fragment of its pathway. Arrows are two-way because the pipeline did not curate directions.

- H(+) + (6R)-5,10-methylenetetrahydrofolate + dUMP + NADPH <=> dTMP + NADP(+) + (6S)-5,6,7,8-tetrahydrofolate in the intracellular. 5,10-methylenetetrahydrofolate,NADPH:dUMP C-methyltransferase (EC 2.1.1.148), encoded by Halha_0168. KEGG R06613.
- (6R)-5,10-methylenetetrahydrofolate + NADP(+) <=> (6R)-5,10-methenyltetrahydrofolate + NADPH in the intracellular. 5,10-methylenetetrahydrofolate:NADP+ oxidoreductase (EC 1.5.1.5), encoded by Halha_0551. KEGG R01220.
- H2O + N(1)-(5-phospho-D-ribosyl)glycinamide(1-) + (6R)-5,10-methenyltetrahydrofolate <=> 2 H(+) + N(2)-formyl-N(1)-(5-phospho-D-ribosyl)glycinamide(2-) + (6S)-5,6,7,8-tetrahydrofolate in the intracellular. R04326 (EC 2.1.2.2), encoded by Halha_2583. KEGG R04326.
- H(+) + N(2)-formyl-N(1)-(5-phospho-D-ribosyl)glycinamide(2-) + (6S)-5,6,7,8-tetrahydrofolate <=> 10-formyltetrahydrofolate(2-) + N(1)-(5-phospho-D-ribosyl)glycinamide(1-) in the intracellular. 10-Formyltetrahydrofolate:5'-phosphoribosylglycinamide formyltransferase (EC 2.1.2.2), encoded by Halha_2583 or Halha_0134 or Halha_2582. KEGG R04325.
- 10-formyltetrahydrofolate(2-) + 5-amino-1-(5-phospho-D-ribosyl)imidazole-4-carboxamide(2-) <=> 5-formamido-1-(5-phospho-D-ribosyl)imidazole-4-carboxamide(2-) + (6S)-5,6,7,8-tetrahydrofolate in the intracellular. 10-Formyltetrahydrofolate:5'-phosphoribosyl-5-amino-4-imidazolecarboxamide formyltransferase (EC 2.1.2.3), encoded by Halha_2582 or Halha_0134 or Halha_2583. KEGG R04560.
- (6R)-5,10-methylenetetrahydrofolate + H2O + glycine <=> L-serine + (6S)-5,6,7,8-tetrahydrofolate in the intracellular. 5,10-Methylenetetrahydrofolate:glycine hydroxymethyltransferase (EC 2.1.2.1), encoded by Halha_2471. KEGG R00945.
- L-methionine zwitterion + (6S)-5,6,7,8-tetrahydrofolate <=> homocysteine zwitterion + 5-methyltetrahydrofolate(2-) in the intracellular. 5-Methyltetrahydrofolate:L-homocysteine S-methyltransferase (EC 2.1.1.13, 2.1.1.14), encoded by Halha_1312. KEGG R00946.
- (6S)-5,6,7,8-tetrahydrofolate + N-formylmethionyl-tRNA(fMet) <=> 10-formyltetrahydrofolate(2-) + Met-tRNA(Met) in the intracellular. 10-Formyltetrahydrofolate:L-methionyl-tRNA N-formyltransferase (EC 2.1.2.9), encoded by Halha_0882. KEGG R03940.
- H2O + (6R)-5,10-methenyltetrahydrofolate <=> H(+) + 10-formyltetrahydrofolate(2-) in the intracellular. 5,10-Methenyltetrahydrofolate 5-hydrolase (decyclizing) (EC 3.5.4.9, 6.3.4.3), encoded by Halha_0551. KEGG R01655.
- ATP + formate + (6S)-5,6,7,8-tetrahydrofolate <=> 10-formyltetrahydrofolate(2-) + ADP + phosphate in the intracellular. Formate:tetrahydrofolate ligase (ADP-forming) (EC 3.5.4.9, 6.3.4.3), encoded by Halha_0134 or Halha_2582 or Halha_2583. KEGG R00943.
- D-alanine zwitterion + (6R)-5,10-methylenetetrahydrofolate + H2O <=> 2-methylserine zwitterion + (6S)-5,6,7,8-tetrahydrofolate in the intracellular. 5,10-Methylenetetrahydrofolate:D-alanine 2-hydroxymethyltransferase (EC 2.1.2.7), encoded by Halha_2471. KEGG R01225.
- NH4(+) + dihydrolipoylprotein + (6R)-5,10-methylenetetrahydrofolate <=> (6S)-5,6,7,8-tetrahydrofolate + S(8)-aminomethyldihydrolipoylprotein in the intracellular. S-aminomethyldihydrolipoylprotein:(6S)-tetrahydrofolate aminomethyltransferase (ammonia-forming) (EC 2.1.2.10), encoded by Halha_2471. KEGG R04125.
- H(+) + ATP + 5-Formyltetrahydrofolate <=> H(+) + (6R)-5,10-methenyltetrahydrofolate + ADP + phosphate in the intracellular. 5-Formyltetrahydrofolate cyclo-ligase (ADP-forming) (EC 6.3.3.2), encoded by Halha_1839. KEGG R02301.
- (6R)-5,10-methylenetetrahydrofolate + NAD(+) <=> NADH(2-) + (6R)-5,10-methenyltetrahydrofolate in the intracellular. 5,10-methylenetetrahydrofolate:NAD+ oxidoreductase (EC 1.5.1.15, 1.5.1.5), encoded by Halha_0551. KEGG R01218.

Genes: Halha_2583, Halha_0134, Halha_2582, Halha_0168, Halha_2471, Halha_1312, Halha_0551, Halha_1839, Halha_0882